One subsystem of Path2Models BMID000000142488, a genome-scale metabolic model of Thioalkalivibrio nitratireducens (strain DSM 14787 / UNIQEM 213 / ALEN2): 13 reactions and 12 genes.
The model assigns no subsystems; reactions are grouped by the KEGG pathway of their KEGG reaction, so a group may be only a fragment of its pathway. Arrows are two-way because the pipeline did not curate directions.

1. ATP:L-aspartate 4-phosphotransferase, EC 2.7.2.4
   ATP + L-aspartate(1-) ⇌ 4-phosphonato-L-aspartic acid(2-) + ADP  (intracellular)
   Genes: TVNIR_1456
   KEGG R00480

2. L-Aspartate-4-semialdehyde:NADP+ oxidoreductase (phosphorylating), EC 1.2.1.11
   H(+) + 4-phosphonato-L-aspartic acid(2-) + NADPH ⇌ L-aspartate 4-semialdehyde + NADP(+) + phosphate  (intracellular)
   Genes: TVNIR_1214
   KEGG R02291

3. L-Homoserine:NAD+ oxidoreductase, EC 1.1.1.3
   H(+) + NADH(2-) + L-aspartate 4-semialdehyde ⇌ L-homoserine zwitterion + NAD(+)  (intracellular)
   Genes: TVNIR_2952
   KEGG R01773

4. L-homoserine:NADP+ oxidoreductase, EC 1.1.1.3
   H(+) + L-aspartate 4-semialdehyde + NADPH ⇌ L-homoserine zwitterion + NADP(+)  (intracellular)
   Genes: TVNIR_2952
   KEGG R01775

5. 2,3,4,5-Tetrahydrodipicolinate:NADP+ oxidoreductase, EC 1.3.1.26
   H(+) + NADPH + (S)-2,3-dihydrodipicolinate ⇌ (S)-2,3,4,5-tetrahydrodipicolinate(2-) + NADP(+)  (intracellular)
   Genes: TVNIR_3138
   KEGG R04199

6. 2,3,4,5-Tetrahydrodipicolinate:NAD+ oxidoreductase, EC 1.3.1.26
   H(+) + NADH(2-) + (S)-2,3-dihydrodipicolinate ⇌ (S)-2,3,4,5-tetrahydrodipicolinate(2-) + NAD(+)  (intracellular)
   Genes: TVNIR_3138
   KEGG R04198

7. Succinyl-CoA:2,3,4,5-tetrahydropyridine-2,6-dicarboxylate N-succinyltransferase, EC 2.3.1.117
   H2O + (S)-2,3,4,5-tetrahydrodipicolinate(2-) + succinyl-CoA(5-) ⇌ CoA + L-2-succinylamino-6-oxoheptanedioate(3-)  (intracellular)
   Genes: TVNIR_1846
   KEGG R04365

8. L-aspartate-4-semialdehyde hydro-lyase [adding pyruvate and cyclizing; (2S,4S)-4-hydroxy-2,3,4,5-tetrahydrodipicolinate-forming], EC 4.3.3.-, 4.3.3.7
   pyruvate + L-aspartate 4-semialdehyde ⇌ H(+) + H2O + (4S)-4-hydroxy-2,3,4,5-tetrahydro-(2S)-dipicolinate  (intracellular)
   Genes: TVNIR_3439
   KEGG R10147

9. UDP-N-acetylmuramoyl-L-alanyl-D-glutamyl-meso-2,6-diaminoheptanedioate:D-alanyl-D-alanine ligase(ADP-forming), EC 6.3.2.10, 6.3.2.15
   H(+) + UDP-N-acetylmuramoyl-L-alanyl-D-glutamyl-6-carboxy-L-lysyl-D-alanyl-D-alanine + ADP + phosphate ⇌ UDP-N-acetylmuramoyl-L-alanyl-D-gamma-glutamyl-meso-2,6-diaminoheptanedioate(4-) + ATP + D-alanyl-D-alanine  (intracellular)
   Genes: TVNIR_2608
   KEGG R04617

10. UDP-N-acetylmuramoyl-L-alanyl-D-glutamate:(L)-meso-2,6-diaminoheptanedioate gamma-ligase (ADP-forming), EC 6.3.2.13
   H(+) + UDP-N-acetylmuramoyl-L-alanyl-D-gamma-glutamyl-meso-2,6-diaminoheptanedioate(4-) + ADP + phosphate ⇌ ATP + meso-2,6-diaminopimelic acid dizwitterion + UDP-N-acetylmuramoyl-L-alanyl-D-glutamate(4-)  (intracellular)
   Genes: TVNIR_2609
   KEGG R02788

11. LL-2,6-Diaminoheptanedioate 2-epimerase, EC 5.1.1.7
   (2S,6S)-2,6-diaminopimelic acid dizwitterion ⇌ meso-2,6-diaminopimelic acid dizwitterion  (intracellular)
   Genes: TVNIR_0081
   KEGG R02735

12. meso-2,6-diaminoheptanedioate carboxy-lyase (L-lysine-forming), EC 4.1.1.20
   H(+) + meso-2,6-diaminopimelic acid dizwitterion ⇌ CO(2) + L-lysinium(1+)  (intracellular)
   Genes: TVNIR_0079
   KEGG R00451

13. 2-Hydroxybutane-1,2,4-tricarboxylate hydro-lyase, EC 4.2.1.114, 4.2.1.36, 4.2.1.79
   H2O + but-1-ene-1,2,4-tricarboxylate ⇌ (2R)-homocitrate  (intracellular)
   Genes: TVNIR_0320 or TVNIR_1572
   KEGG R03444

Genes: TVNIR_1456, TVNIR_1214, TVNIR_2952, TVNIR_2608, TVNIR_3439, TVNIR_3138, TVNIR_1846, TVNIR_0081, TVNIR_0079, TVNIR_2609, TVNIR_0320, TVNIR_1572

Subsystem: Lysine biosynthesis